Glycerolipid metabolism in Actinosynnema mirum (strain ATCC 29888 / DSM 43827 / NBRC 14064 / IMRU 3971)
Subsystem of Path2Models BMID000000141939, a genome-scale metabolic model of Actinosynnema mirum (strain ATCC 29888 / DSM 43827 / NBRC 14064 / IMRU 3971). It holds 12 reactions and 23 genes.
The model assigns no subsystems; reactions are grouped by the KEGG pathway of their KEGG reaction, so a group may be only a fragment of its pathway. Arrows are two-way because the pipeline did not curate directions.

1. ATP:(R)-glycerate 3-phosphotransferase, EC 2.7.1.31
   H(+) + 3-phospho-D-glycerate + ADP <-> D-glycerate + ATP  (intracellular)
   Genes: Amir_4821 or Amir_4932 or MetaCyc_GH7R_4876_MONOMER or MetaCyc_GH7R_4987_MONOMER
   KEGG R01514

2. D-Glyceraldehyde:NAD+ oxidoreductase, EC 1.2.1.3
   H2O + D-glyceraldehyde + NAD(+) <-> 2 H(+) + NADH(2-) + D-glycerate  (intracellular)
   Genes: Amir_1089
   KEGG R01752

3. glycerol:NAD+ 2-oxidoreductase, EC 1.1.1.1, 1.1.1.14, 1.1.1.287, 1.1.1.6, 1.1.99.22
   H(+) + NADH(2-) + glycerone <-> NAD(+) + alditol  (intracellular)
   KEGG R01034

4. ATP:glycerol 3-phosphotransferase, EC 2.7.1.30
   H(+) + sn-glycerol 3-phosphate(2-) + ADP <-> ATP + alditol  (intracellular)
   Genes: Amir_6409 or MetaCyc_GH7R_6475_MONOMER
   KEGG R00847

5. sn-glycerol-3-phosphate phosphohydrolase, EC 3.1.3.21
   H2O + sn-glycerol 3-phosphate(2-) <-> alditol + phosphate  (intracellular)
   Genes: Amir_6409
   KEGG R00841

6. 1-acylglycerol acylhydrolase, EC 3.1.1.23, 3.1.1.79
   H2O + a monoacylglycerol <-> H(+) + fatty acid anion + alditol  (intracellular)
   KEGG R01351, R07293

7. triacylglycerol acylhydrolase, EC 3.1.1.3, 3.1.1.34, 3.1.1.79
   H2O + a triacylglycerol <-> H(+) + 1,2-diacyl-sn-glycerol + fatty acid anion  (intracellular)
   Genes: MetaCyc_GH7R_2010_MONOMER or MetaCyc_GH7R_2376_MONOMER
   KEGG R01369, R02250

8. ATP:1,2-diacylglycerol 3-phosphotransferase, EC 2.7.1.107
   H(+) + a 1,2-diacylglycerol-3-phosphate + ADP <-> ATP + 1,2-diacyl-sn-glycerol  (intracellular)
   Genes: MetaCyc_GH7R_2298_MONOMER or MetaCyc_GH7R_6354_MONOMER
   KEGG R02240

9. acyl-CoA:1-acyl-sn-glycerol-3-phosphate 2-O-acyltransferase, EC 2.3.1.51
   a 1,2-diacylglycerol-3-phosphate + CoA <-> 1-acyl-sn-glycerol 3-phosphate + acyl-CoA  (intracellular)
   Genes: Amir_1369 or Amir_1392 or Amir_1615
   KEGG R02241

10. acyl-CoA:sn-glycerol-3-phosphate 1-O-acyltransferase, EC 2.3.1.15
   CoA + 1-acyl-sn-glycerol 3-phosphate <-> acyl-CoA + sn-glycerol 3-phosphate(2-)  (intracellular)
   KEGG R00851

11. ATP:glycerone phosphotransferase, EC 2.7.1.29
   H(+) + ADP + glycerone phosphate <-> ATP + glycerone  (intracellular)
   Genes: Amir_2647 or Amir_6113 or Amir_6114 or MetaCyc_GH7R_6178_MONOMER or MetaCyc_GH7R_2692_MONOMER or MetaCyc_GH7R_6179_MONOMER
   KEGG R01011

12. Digalactosyl-diacylglycerol galactohydrolase, EC 3.2.1.22
   3-[alpha-D-galactosyl-(1->6)-beta-D-galactosyl]-1,2-diacyl-sn-glycerol + H2O <-> D-galactopyranose + 1,2-diacyl-3-beta-D-galactosyl-sn-glycerol  (intracellular)
   Genes: Amir_1044 or Amir_1665 or Amir_6181
   KEGG R04470

Genes: Amir_4821, Amir_4932, MetaCyc_GH7R_4876_MONOMER, MetaCyc_GH7R_4987_MONOMER, Amir_1369, Amir_1392, Amir_1615, Amir_2647, Amir_6113, Amir_6114, MetaCyc_GH7R_6178_MONOMER, MetaCyc_GH7R_2692_MONOMER, MetaCyc_GH7R_6179_MONOMER, Amir_6409, MetaCyc_GH7R_6475_MONOMER, Amir_1089, Amir_1044, Amir_1665, Amir_6181, MetaCyc_GH7R_2010_MONOMER, MetaCyc_GH7R_2376_MONOMER, MetaCyc_GH7R_2298_MONOMER, MetaCyc_GH7R_6354_MONOMER